Pyrimidine metabolism in an organism or community that the file does not name
Subsystem of SRR9275233.asm1 (Gibbons-Lab/2021_microbiome_course_data), a genome-scale metabolic model of an organism or community that the file does not name. It holds 21 reactions and 8 genes.
The model file names no subsystems; reactions are grouped by the subsystem or pathway that their identifiers have in BiGG, VMH, KEGG or MetaCyc, so a group may be only a fragment of its pathway.

- DATP + Uridine → DADP + H+ + UMP in the cytosol. DATP:uridine 5'-phosphotransferase (EC 2.7.1.48), encoded by k141_232_27.
- DCMP + H2O + H+ → DUMP + Ammonium in the cytosol. DCMP deaminase (EC 3.5.4.12), encoded by k141_116_72 or k141_79_8.
- DGTP + Uridine → DGDP + H+ + UMP in the cytosol. DGTP:uridine 5'-phosphotransferase (EC 2.7.1.48), encoded by k141_232_27.
- 5,6-dihydrouracil + H2O → N-Carbamoyl-beta-alanine + H+ in the cytosol. Dihydropyrimidinase (EC 3.5.2.2), encoded by k141_69_52.
- N-Carbamoyl-beta-alanine + H2O + 2 H+ → Beta-Alanine + CO2 + Ammonium in the cytosol. Beta-ureidopropionase (EC 3.5.1.6), encoded by k141_237_13.
- DTTP + Uridine → DTDP + H+ + UMP in the cytosol. DTTP:uridine 5'-phosphotransferase (EC 2.7.1.48), encoded by k141_232_27.
- Cytosine + Alpha-D-Ribose 1-phosphate ⇌ Cytidine + Phosphate in the cytosol. Pyrimidine-nucleoside phosphorylase (cytosine) (EC 2.4.2.2), no gene assigned.
- Cytidine + DATP → CMP + DADP + H+ in the cytosol. DATP:cytidine 5'-phosphotransferase (EC 2.7.1.48), encoded by k141_232_27.
- Cytidine + DCTP → CMP + DCDP + H+ in the cytosol. DCTP:cytidine 5'-phosphotransferase (EC 2.7.1.48), encoded by k141_232_27.
- Cytidine + DGTP → CMP + DGDP + H+ in the cytosol. DGTP:cytidine 5'-phosphotransferase (EC 2.7.1.48), encoded by k141_232_27.
- Cytidine + DTTP → CMP + DTDP + H+ in the cytosol. DTTP:cytidine 5'-phosphotransferase (EC 2.7.1.48), encoded by k141_232_27.
- Cytidine + DUTP ⇌ CMP + DUDP + H+ in the cytosol. DUTP:cytidine 5'-phosphotransferase (EC 2.7.1.48), encoded by k141_232_27.
- Cytidine + ITP → CMP + H+ + IDP in the cytosol. ITP:cytidine 5'-phosphotransferase (EC 2.7.1.48), encoded by k141_188_21 or k141_232_27.
- H+ + IDP + Phosphoenolpyruvate → ITP + Pyruvate in the cytosol. Pyruvate kinase(5) (EC 2.7.1.40), encoded by k141_138_47.
- ITP + Uridine → H+ + IDP + UMP in the cytosol. Uridine kinase (ITP:Uridine) (EC 2.7.1.48), encoded by k141_188_21 or k141_232_27.
- Cytidine + UTP → CMP + H+ + UDP in the cytosol. UTP:cytidine 5'-phosphotransferase (EC 2.7.1.48), encoded by k141_232_27.
- CTP + Reduced FMN → DCTP + FMN C17H19N4O9P + H2O in the cytosol. RNTR3_2, encoded by k141_153_21.
- DCTP + Uridine → DCDP + H+ + UMP in the cytosol. DCTP:uridine 5'-phosphotransferase (EC 2.7.1.48), encoded by k141_232_27.
- Reduced FMN + UTP → DUTP + FMN C17H19N4O9P + H2O in the cytosol. RNTR4_2, encoded by k141_153_21.
- DUTP + Uridine → DUDP + H+ + UMP in the cytosol. DUTP:uridine 5'-phosphotransferase (EC 2.7.1.48), encoded by k141_232_27.
- Uridine + UTP → H+ + UDP + UMP in the cytosol. UTP:uridine 5'-phosphotransferase (EC 2.7.1.48), encoded by k141_232_27.